bg11-EX_photon_e:478.046-treatment_3h_34.5Context_Model (extrevaro/e-merlin), a genome-scale metabolic model of an organism or community that the file does not name: subsystems with one or two reactions
The model file names no subsystems; reactions are grouped by the subsystem or pathway that their identifiers have in BiGG, VMH, KEGG or MetaCyc, so a group may be only a fragment of its pathway.

Tyrosine metabolism
1. 3,4-Dihydroxyphenylethyleneglycol NAD+ oxidoreductase (34DHOXPEGOX), EC 1.1.1.1
   H+ + 3,4-Dihydroxymandelaldehyde + NADH <=> 3,4-Dihydroxyphenylethyleneglycol + NAD+  (cytosol)
   Genes: SGL_RS04900
2. 4 Hydroxyphenylpyruvateoxygen oxidoreductase (34HPPOR), EC 1.13.11.27
   3-(4-Hydroxyphenyl)pyruvate + O2 => Homogentisate C8H7O4 + CO2  (cytosol)
   Genes: SGL_RS15355

beta-Alanine metabolism
1. Beta-Aminopropion aldehyde NAD+ oxidoreductase (BAMPPALDOX)
   H2O + NAD+ + Beta-Aminopropion aldehyde => 2 H+ + NADH + Beta-Alanine  (cytosol)
   Genes: SGL_RS15360

Tryptophan metabolism
1. Aldehyde dehydrogenase (indole-3-acetaldehyde, NAD) (ALDD20x), EC 1.2.1.3
   H2O + NAD+ + Indole 3 acetaldehyde C10H9NO => 2 H+ + NADH + Indole 3 acetate C10H8NO2  (cytosol)
   Genes: SGL_RS15360

Heme Degradation
1. Heme oxygenase 1 (HOXG), EC 1.14.99.3
   5 H+ + 3 NADPH + 3 O2 + Protoheme C34H30FeN4O4 => 3 H2O + 3 NADP+ + Biliverdin cytosol + Fe2+ + Carbon monoxide  (cytosol)
   Genes: SGL_RS03350 or SGL_RS10385
2. Nad(p)h biliverdin reductase (BILIRED), EC 1.3.1.24
   H+ + NADPH + Biliverdin cytosol => NADP+ + Bilirubin cytosol  (cytosol)
   Genes: SGL_RS02995

cyanophycin metabolism
1. Cyanophycinase (CYPHYC)
   2 H2O + Cyanophycin (multi-Larginyl-poli [L--aspartic acid]) polimer (n+2) => L-Aspartate + Cyanophycin (multi-Larginyl-poli [L--aspartic acid]) polimer (n) + L-Arginine  (cytosol)
   Genes: SGL_RS08655
2. Cyanophycin sinthetase (CYPHYS)
   2 ATP C10H12N5O13P3 + L-Aspartate + Cyanophycin (multi-Larginyl-poli [L--aspartic acid]) polimer (n) + L-Arginine => 2 ADP C10H12N5O10P2 + 2 H+ + 2 Phosphate + Cyanophycin (multi-Larginyl-poli [L--aspartic acid]) polimer (n+2)  (cytosol)
   Genes: SGL_RS08660

PHB byosynthesis
1. Acetoacetyl CoA reductase (AACOAR_syn), EC 1.1.1.36
   H+ + NADPH + Acetoacetyl-CoA => NADP+ + (R)-3-Hydroxybutyryl-CoA  (cytosol)
   Genes: SGL_RS08625
2. PHB synthetasa (PHBS_syn)
   (R)-3-Hydroxybutyryl-CoA + Growing PHB granule => CoA + PHB granule  (cytosol)
   Genes: SGL_RS06265 and SGL_RS06270

ROS Detoxification
1. Catalase (CAT), EC 1.11.1.21, 1.11.1.6
   2 Hydrogen peroxide => 2 H2O + O2  (cytosol)
   Genes: SGL_RS09095

Cofactor and Prosthetic Group Biosynthesis, Porphyrin and Chlorophyll Metabolism
1. Cobaltochelatase (COCHL), EC 6.6.1.2
   H2O + ATP C10H12N5O13P3 + Co2+ + Hydrogenobyrinate a,c diamide => ADP C10H12N5O10P2 + 2 H+ + Phosphate + Cob(II)yrinate a,c diamide  (cytosol)
   Genes: SGL_RS06070 or SGL_RS10270

Nucleotide Metabolism
1. CTP synthase  NH3 (CTPS1), EC 6.3.4.2
   ATP C10H12N5O13P3 + Ammonium + UTP C9H11N2O15P3 => ADP C10H12N5O10P2 + 2 H+ + Phosphate + CTP C9H12N3O14P3  (cytosol)
   Genes: SGL_RS10805

Thiamine metabolism
1. 4 amino 5 hydroxymethyl 2 methylpyrimidine synthetase (AHMMPS)
   2 H+ + 5-amino-1-(5-phospho-D-ribosyl)imidazole => Phosphate + 4-Amino-5-hydroxymethyl-2-methylpyrimidine + Glycolaldehyde  (cytosol)
   Genes: SGL_RS15825
2. Thiazole synthesis from xylulose (THZSN_1)
   Oxidized ferredoxin + L-Cysteine + L-Tyrosine + 1-deoxy-D-xylulose => H2O + H+ + CO2 + Pyruvate + Ammonium + Reduced ferredoxin + 4-Hydroxy-benzyl alcohol + 4-Methyl-5-(2-hydroxyethyl)-thiazole  (cytosol)
   Genes: SGL_RS13810 or SGL_RS14260

IMP Biosynthesis
1. Phosphoribosylaminoimidazole carboxylase (AIRCr), EC 4.1.1.21
   CO2 + 5-amino-1-(5-phospho-D-ribosyl)imidazole <=> H+ + 5-amino-1-(5-phospho-D-ribosyl)imidazole-4-carboxylate  (cytosol)
   Genes: SGL_RS16805 and SGL_RS18210

Folate biosynthesis
1. Dihydroneopterin aldolase (DHNPA_1)
   Dihydroneopterin => Glycolaldehyde + 2 Amino 4 hydroxy 6 hydroxymethyl 7 8 dihydropteridine C7H9N5O2  (cytosol)
   Genes: SGL_RS11510

Glycerolipid metabolism
1. D-Glyceraldehyde dehydrogenase (GLYALDDr), EC 1.2.1.3
   H2O + NAD+ + D-Glyceraldehyde <=> 2 H+ + NADH + (R)-Glycerate  (cytosol)
   Genes: SGL_RS15360

Fructose and mannose metabolism
1. D Fructose 1 phosphate D glyceraldehyde 3 phosphate lyase (FBA2), EC 4.1.2.13
   D-Fructose 1-phosphate <=> D-Glyceraldehyde + Dihydroxyacetone phosphate  (cytosol)
   Genes: SGL_RS11345 or SGL_RS13385
2. Mannose 1 phosphate guanylyltransferase (MAN1PT), EC 2.7.7.13
   H+ + GTP C10H12N5O14P3 + D-Mannose 1-phosphate => Diphosphate + GDP-D-mannose  (cytosol)
   Genes: SGL_RS11220 or SGL_RS17400

Riboflavin metabolism
1. GTP cyclohydrolase II (GTPCII)
   3 H2O + GTP C10H12N5O14P3 => 2 H+ + Diphosphate + 2 5 Diamino 6 hydroxy 4 5 phosphoribosylamino pyrimidine C9H14N5O8P + Formate  (cytosol)
   Genes: SGL_RS10240
2. Diaminohydroxyphosphoribosylaminopyrimidine deaminase (DHPPDA)
   H2O + H+ + 2 5 Diamino 6 hydroxy 4 5 phosphoribosylamino pyrimidine C9H14N5O8P => Ammonium + 5-Amino-6-(5'-phosphoribosylamino)uracil  (cytosol)
   Genes: SGL_RS13965

Glutathione metabolism
1. Glutathione hydralase (periplasmic) (GTHRDH_syn), EC 3.4.19, 3.4.19.13
   H2O + Reduced glutathione => L-Glutamate + Cys Gly C5H10N2O3S  (cytosol)
   Genes: SGL_RS10660

Cholesterol metabolism
1. Farnesyltranstransferase (FRTT), EC 2.5.1.29
   Farnesyl diphosphate + Isopentenyl diphosphate => Diphosphate + Geranylgeranyl diphosphate C20H33O7P2  (cytosol)
   Genes: SGL_RS02445

Hydrogen production
1. Bidirectional [NiFe] Hydrogenase (H2ASE_syn), EC 1.12.1.3, 1.12.1.5
   H+ + NADPH <=> NADP+ + Hydrogen  (cytosol)
   Genes: SGL_RS09725 and SGL_RS09740 and SGL_RS09745 and SGL_RS09755 and SGL_RS09760

Butanoate metabolism
1. HCO3 equilibration reaction (HCO3E), EC 4.2.1.1
   H2O + CO2 <=> H+ + Bicarbonate  (cytosol)
   Genes: SGL_RS10110 or SGL_RS13835

NAD Metabolism
1. NMN synthetase (NMNS), EC 2.4.2.12
   H+ + 5-Phospho-alpha-D-ribose 1-diphosphate + Nicotinamide => Diphosphate + NMN C11H14N2O8P  (cytosol)
   Genes: SGL_RS16035
2. Nicotinate-mononucleotide adenylyltransferase (NADS2), EC 6.3.5.1
   H2O + ATP C10H12N5O13P3 + L-Glutamine + Deamino-NAD+ => H+ + NAD+ + Diphosphate + L-Glutamate + AMP C10H12N5O7P  (cytosol)
   Genes: SGL_RS11255

Inositol phosphate metabolism
1. Myo Inositol 1 phosphate synthase (MI1PS), EC 5.5.1.4
   D-Glucose 6-phosphate => 1D-myo-Inositol 1-phosphate  (cytosol)
   Genes: SGL_RS06335 or SGL_RS09150

TCA cycle
1. Pyruvate dehydrogenase (dihydrolipoamide dehydrogenase) reversible (PDHcr), EC 1.8.1, 1.8.1.4
   NAD+ + Dihydrolipoamide C8H17NOS2 <=> H+ + NADH + Lipoamide C8H15NOS2  (cytosol)
   Genes: SGL_RS02780

Starch and sucrose metabolism
1. Alpha glucosidase (MALT), EC 3.2.1.20
   H2O + Maltose C12H22O11 => 2 D-Glucose  (cytosol)
   Genes: SGL_RS03010
2. Glucosylglycerol 3-phosphatase (GGPP), EC 3.1.3.69
   H2O + 2-(beta-D-Glucosyl)-sn-glycerol 3-phosphate => Phosphate + 2-(beta-D-Glucosyl)-sn-glycerol  (cytosol)
   Genes: SGL_RS17630

Cofactor biosynthesis: Vitamin B12
1. Precorrin 5 <=> Precorrin 6X (R05219), EC 2.1.1.152
   H2O + S-Adenosyl-L-methionine + Precorrin 5 => H+ + Acetate + S-Adenosyl-L-homocysteine + Precorrin 6A  (cytosol)
   Genes: SGL_RS06435
2. Precorrin-8X methylmutase (PC8XM), EC 5.4.99.61
   H+ + Precorrin 8 => Hydrogenobyrinate  (cytosol)
   Genes: SGL_RS10490 or SGL_RS11320 or SGL_RS16080

Gluconeogenesis
1. Pyruvate dehydrogenase (lipoamide) (PDHa), EC 1.2.4.1
   H+ + Pyruvate + Lipoamide C8H15NOS2 => CO2 + S-Acetyldihydrolipoamide  (cytosol)
   Genes: SGL_RS06345
2. Pyruvate dehydrogenase (dihydrolipoamide) reversible (PDHbr), EC 2.3.1.12, 2.3.1.168
   CoA + S-Acetyldihydrolipoamide <=> Acetyl-CoA + Dihydrolipoamide C8H17NOS2  (cytosol)
   Genes: SGL_RS12465

Polyprenyl Metabolism
1. Decaprenyl synthase (DPPS), EC 2.5.1.91
   Farnesyl diphosphate + 7 Isopentenyl diphosphate => 7 Diphosphate + All trans Decaprenyl diphosphate  (cytosol)
   Genes: SGL_RS16700
2. Undecaprenyl-diphosphate synthase (UDPDPS)
   Isopentenyl diphosphate + All trans Decaprenyl diphosphate => Diphosphate + Undecaprenyl diphosphate  (cytosol)
   Genes: SGL_RS16700

Aminosugar metabolism
1. UDP-N-acetyl-D-glucosamine 2-epimerase (Hydrolysis) (UAG2EMA), EC 3.2.1.183, 5.1.3.14, 5.1.3.7
   H2O + UDP-N-acetyl-D-glucosamine <=> H+ + UDP C9H11N2O12P2 + N-Acetyl-D-mannosamine  (cytosol)
   Genes: SGL_RS15665

Carbon fixation
1. Ribulose-bisphosphate carboxylase (RBCh), EC 1.13.11, 4.1.1.39
   O2 + D-Ribulose 1,5-bisphosphate => 2 H+ + 3-Phospho-D-glycerate + 2-Phosphoglycolate  (cytosol)
   Genes: SGL_RS13415 and SGL_RS13425

Pyrimidine metabolism
1. Pyruvate kinase(5) (PYK5), EC 2.7.1.40
   H+ + Phosphoenolpyruvate + IDP C10H11N4O11P2 => Pyruvate + ITP C10H11N4O14P3  (cytosol)
   Genes: SGL_RS07035 or SGL_RS15640

Central Metabolism
1. Ribulose-bisphosphate carboxylase (RBPC), EC 4.1.1.39
   H2O + CO2 + D-Ribulose 1,5-bisphosphate => 2 H+ + 2 3-Phospho-D-glycerate  (cytosol)
   Genes: SGL_RS13415 and SGL_RS13425

Nucleotides
1. Sulfate adenylyltransferase (SADT), EC 2.7.7.4
   ATP C10H12N5O13P3 + H+ + Sulfate => Adenosine 5'-phosphosulfate + Diphosphate  (cytosol)
   Genes: SGL_RS11000

Sulfur Cysteine and methionine metabolism
1. Ferredoxin-sulfite reductase (SULR_syn), EC 1.8.7.1
   8 H+ + 6 Reduced ferredoxin + Sulfite => 3 H2O + 6 Oxidized ferredoxin + Hydrogen sulfide  (cytosol)
   Genes: SGL_RS03380

Terpenoid Biosynthesis
1. Geranylgeranyl diphosphate reductase (GGDPR), EC 1.3.1.83
   3 H+ + 3 NADPH + Geranylgeranyl diphosphate C20H33O7P2 => 3 NADP+ + Phytyl diphosphate  (cytosol)
   Genes: SGL_RS11020

Transport: Thylakoid Membrane
1. O2 transport (diffusion), lumen (O2tu)
   O2 [thylakoid lumen] <=> O2 [cytosol]
2. H2O transport via diffusion (tilacoid) (H2Otu_syn)
   H2O [thylakoid lumen] <=> H2O [cytosol]
   Genes: SGL_RS08525

UREA CYCLE
1. Urease (UREA), EC 3.5.1.5
   H2O + 2 H+ + Urea CH4N2O => CO2 + 2 Ammonium  (cytosol)
   Genes: SGL_RS03920 and SGL_RS04405 and SGL_RS04480 and SGL_RS05890 and SGL_RS06645 and SGL_RS08455 and SGL_RS11790

Phylloquinone biosynthesis
1. Demethylphylloquinone methyltransferase (DMTPHT), EC 2.1.1.163
   S-Adenosyl-L-methionine + Demethylphylloquinone => H+ + S-Adenosyl-L-homocysteine + Phylloquinone  (cytosol)
   Genes: SGL_RS03195

Biomass and maintenance functions
1. Autotrophic Biomass Ecuation (BIOMASS_Ec_SynAuto)
   48.7499 H2O [cytosol] + 53.4862 ATP C10H12N5O13P3 [cytosol] + 0.000335 NADPH [cytosol] + 0.00011167 NADP+ [cytosol] + 0.23149 L-Aspartate [cytosol] + 4.4667e-05 NADH [cytosol] + 0.0017867 NAD+ [cytosol] + 0.03327 Putrescine [cytosol] + 0.13259 GTP C10H12N5O14P3 [cytosol] + 0.000279 Acetyl-CoA [cytosol] + 0.0034222 Beta-Carotene [cytosol] + 3.1267e-05 Malonyl CoA C24H33N7O19P3S [cytosol] + 0.0029056 Zeaxanthin [cytosol] + 0.0025182 Echinenone [cytosol] + 0.27871 L-Glutamate [cytosol] + 0.000223 S-Adenosyl-L-methionine [cytosol] + 0.0001675 CoA [cytosol] + 0.090279 L-Methionine [cytosol] + 0.000223 10-Formyltetrahydrofolate [cytosol] + 0.00022333 Riboflavin C17H20N4O6 [cytosol] + 0.00022333 5,6,7,8-Tetrahydrofolate [cytosol] + 0.01136 Ammonium [cytosol] + 0.39075 L-Alanine [cytosol] + 0.25602 L-Glutamine [cytosol] + 0.021191 Chlorophyll a [cytosol] + 0.000223 Adenosylcobalamin [cytosol] + 0.0030293 Co2+ [cytosol] + 0.0015338 Digalactosyl-diacylglycerol(n-C16 1) [cytosol] + 7.8137e-05 1,2-Diacyl-3-beta-D-galactosyl-sn-glycerol (n-C18 0) [cytosol] + 0.0003552 Digalactosyl-diacylglycerol(n-C18 0) [cytosol] + 0.00072349 1,2-Diacyl-3-beta-D-galactosyl-sn-glycerol (n-C18 1) [cytosol] + 0.00046418 Digalactosyl-diacylglycerol(n-C18 1) [cytosol] + 0.00072349 1,2-Diacyl-3-beta-D-galactosyl-sn-glycerol (n-C18 1) [cytosol] + 0.13735 UTP C9H11N2O15P3 [cytosol] + 0.00046418 Digalactosyl-diacylglycerol(n-C18 1) [cytosol] + 0.1241 CTP C9H12N3O14P3 [cytosol] + 0.0096572 1,2-Diacyl-3-beta-D-galactosyl-sn-glycerol (n-C18 2) [cytosol] + 0.0053017 Digalactosyl-diacylglycerol(n-C18 2) [cytosol] + 0.014397 1,2-Diacyl-3-beta-D-galactosyl-sn-glycerol (n-C18 3) [cytosol] + 0.011532 Digalactosyl-diacylglycerol(n-C18 3) [cytosol] + 7.2349e-05 1,2-Diacyl-3-beta-D-galactosyl-sn-glycerol (n-C18 3) [cytosol] + 0.00015136 Digalactosyl-diacylglycerol(n-C18 3) [cytosol] + 0.00043409 1,2-Diacyl-3-beta-D-galactosyl-sn-glycerol (n-C18 4) [cytosol] + 0.000223 Chorismate [cytosol] + 0.00062563 Digalactosyl-diacylglycerol(n-C18 4) [cytosol] + 0.045834 L-Cysteine [cytosol] + 0.23195 L-Arginine [cytosol] + 0.1926 L-Lysine [cytosol] + 0.18658 L-Asparagine [cytosol] + 0.33982 Glycine [cytosol] + 0.0002233 5,10-Methylenetetrahydrofolate [cytosol] + 0.21031 Glycogen C6H10O5 [cytosol] + 0.024022 DCTP C9H12N3O13P3 [cytosol] + 0.030329 1,2-Diacyl-3-beta-D-galactosyl-sn-glycerol (n-C16) [cytosol] + 0.020767 Digalactosyl-diacylglycerol(n-C16) [cytosol] + 0.0017653 1,2-Diacyl-3-beta-D-galactosyl-sn-glycerol (n-C16 1) [cytosol] + 0.000223 Reduced glutathione [cytosol] + 0.0075733 Magnesium [cytosol] + 0.006816 Fe2+ [cytosol] + 0.00022333 Protoheme C34H30FeN4O4 [cytosol] + 0.000223 Heme O C49H56FeN4O5 [cytosol] + 0.0002233 FAD [cytosol] + 0.000223 Heme A C49H55FeN4O6 [cytosol] + 0.085649 L-Histidine [cytosol] + 0.024092 DGTP C10H12N5O13P3 [cytosol] + 0.026402 DTTP C10H13N2O14P3 [cytosol] + 0.026311 DATP C10H12N5O12P3 [cytosol] + 0.0016142 Gamma-Carotene [cytosol] + 0.28889 L-Isoleucine [cytosol] + 0.23611 L-Proline [cytosol] + 0.26713 L-Serine [cytosol] + 0.52501 L-Leucine [cytosol] + 0.025228 Peptidoglycan subunit of Synechocystis sp. PCC8603 [periplasm] + 0.025228 Lipid A Disaccharide [cytosol] + 5.353e-05 Undecaprenyl diphosphate [cytosol] + 0.0079965 Phosphatidylglycerol (dihexadecanoyl, n-C16:0) [cytosol] + 0.000223 5-Methyltetrahydrofolate [cytosol] + 0.00013632 Phosphatidylglycerol (dihexadec-9-enoyl, n-C16:1) [cytosol] + 0.00027416 Phosphatidylglycerol (dioctadecanoyl, n-C18:0) [cytosol] + 0.00051025 Phosphatidylglycerol (dioctadec-11-enoyl, n-C18:1) [cytosol] + 0.00051025 Phosphatidylglycerol (dioctadec-9-enoyl, n-C18 1) [cytosol] + 0.0051823 Phosphatidylglycerol (dioctadec-9-12-dienoyl, n-C18 2) [cytosol] + 1e-06 Phosphatidylglycerol (dioctadec-6-9-12-trienoyl, n-C18 3) [cytosol] + 0.0012947 Phosphatidylglycerol (dioctadec-9-12-15-trienoyl, n-C18 3) [cytosol] + 0.003787 Sulfate [cytosol] + 1e-06 Phosphatidylglycerol (dioctadec-6-9-12-15-tetraenoyl, n-C18 4) [cytosol] + 0.18473 L-Phenylalanine [cytosol] + 0.31019 L-Valine [cytosol] + 0.0067443 Spermidine [cytosol] + 0.0016444 Phylloquinone [cytosol] + 0.023887 Sulfoquinovosyldiacylglycerol (n-C16 0) [cytosol] + 0.0027596 Sulfoquinovosyldiacylglycerol (n-C16 1) [cytosol] + 0.00025246 Sulfoquinovosyldiacylglycerol (n-C18 3) [cytosol] + 0.00052434 Sulfoquinovosyldiacylglycerol (n-C18 0) [cytosol] + 0.0030684 Sulfoquinovosyldiacylglycerol (n-C18 1) [cytosol] + 0.0030684 Sulfoquinovosyldiacylglycerol (n-C18 1) [cytosol] + 0.0081564 Sulfoquinovosyldiacylglycerol (n-C18 2) [cytosol] + 0.00034956 Sulfoquinovosyldiacylglycerol (n-C18 3) [cytosol] + 1e-06 Sulfoquinovosyldiacylglycerol (n-C18 4) [cytosol] + 0.003787 Sodium [cytosol] + 9.8267e-05 Succinyl-CoA [cytosol] + 0.25278 L-Threonine [cytosol] + 0.13426 L-Tyrosine [cytosol] + 1.4478e-05 Gamma-Tocopherol [cytosol] + 0.00026324 Alpha-Tocopherol [cytosol] + 0.00022376 Delta-Tocopherol [cytosol] + 1.4478e-05 Beta-Tocopherol [cytosol] + 0.1692 Potassium [cytosol] + 0.071297 L-Tryptophan [cytosol] + 0.0030293 Molybdate [cytosol] + 0.006816 Iron (Fe3+) [cytosol] + 0.003029 Manganese [cytosol] + 0.003008 Copper [cytosol] + 0.003008 Zinc [cytosol] + 0.004512 Calcium [cytosol] => 53.35 ADP C10H12N5O10P2 [cytosol] + 53.35 H+ [cytosol] + 0.63107 Diphosphate [cytosol] + 53.3462 Phosphate [cytosol]

Calvin cycle/Pentose phosphate pathway
1. Phosphoribulokinase (PRUK), EC 2.7.1.19
   ATP C10H12N5O13P3 + D-Ribulose 5-phosphate => ADP C10H12N5O10P2 + H+ + D-Ribulose 1,5-bisphosphate  (cytosol)
   Genes: SGL_RS11625

Photorespiration/Glyoxylate Degredation
1. Oxalate decarboxylase (OXADC), EC 4.1.1.2
   H+ + Oxalate => CO2 + Formate  (cytosol)
   Genes: SGL_RS06890

Amino acid metabolism: Cysteine and Methionine metabolism
1. DNA (cytosine-5-)-methyltransferase (DNAMTn2r), EC 2.1.1.37
   S-Adenosyl-L-methionine + DNA => H+ + S-Adenosyl-L-homocysteine + DNA 5-methylcytosine  (cytosol)
   Genes: SGL_RS13525

Glycogen and sucrose metabolism
1. Sucrose phosphate synthase (SPS), EC 2.4.1.14
   D-Fructose 6-phosphate + UDPglucose => H+ + UDP C9H11N2O12P2 + Sucrose 6-phosphate  (cytosol)
   Genes: SGL_RS16460
2. Sucrose-phosphate phosphatase (SPP), EC 3.1.3.24
   H2O + Sucrose 6-phosphate => Phosphate + Sucrose C12H22O11  (cytosol)
   Genes: SGL_RS11425

Sterol Metabolism
1. Squalene synthase (SQLS), EC 2.5.1.21
   H+ + NADPH + 2 Farnesyl diphosphate => NADP+ + 2 Diphosphate + Squalene C30H50  (cytosol)
   Genes: SGL_RS16655

Phenylalanine metabolism
1. Phenylpyruvate:oxygen oxidoreductase (hydroxylating,decarboxylating) (PPOR), EC 1.13.11.27
   O2 + Phenylpyruvate => CO2 + 2-Hydroxyphenylacetate  (cytosol)
   Genes: SGL_RS15355

Urea cycle/amino group metabolism
1. Arginase (ARGN), EC 3.5.3.1
   H2O + L-Arginine => Urea CH4N2O + Ornithine  (cytosol)
   Genes: SGL_RS07800

Steroid biosynthesis
1. Squalene mutase (cyclizing) (SQLC), EC 5.4.99.17
   Squalene C30H50 => Diploptene  (cytosol)
   Genes: SGL_RS09110
2. Squalene mutase (cyclizing) (SQLC2), EC 4.2.1.129
   H2O + Squalene C30H50 => Diplopterol  (cytosol)
   Genes: SGL_RS09110